AGORA2 Enterococcus faecium EnGen0312: Arginine and proline metabolism
Organism: Enterococcus faecium EnGen0312
19 reactions and 23 genes.

- 5-Deoxyadenosine + H2O → 5-deoxyribose + Adenine in the cytosol. 5-deoxyadenosine nuclosidase, no gene assigned.
- 4-Aminobutanoate + L-arginine ⇌ 4-Guanidinobutanoate + Ornithine in the cytosol. L-Arginine:glycine amidinotransferase, encoded by E6A31_RS07135 [WP_002311093.1] or UKQ_RS15405.
- Ornithine → Ammonium + L-proline in the cytosol. ornithine cyclodeaminase (EC 4.3.1.12), encoded by 1158652.3.1747.peg.
- NADP+ + L-proline ⇌ 1-Pyrroline-5-carboxylate + 2 H+ + NADPH in the cytosol. L-ProlineNADP+ 5-oxidoreductase (EC 1.5.1.2), encoded by UKQ_RS13850 or WP_002296027.1.
- NAD+ + L-proline → 1-Pyrroline-5-carboxylate + 2 H+ + NADH in the cytosol. L-ProlineNAD+ 5-Oxidoreductase (EC 1.5.1.2, 1.5.99.8), encoded by UKQ_RS13850 or WP_002296027.1.
- N(2)-acetyl-L-ornithine + L-glutamate ⇌ N-acetyl-L-glutamate(2-) + Ornithine in the cytosol. ornithine transacetylase (EC 2.3.1.35), encoded by 1158652.3.1729_17.peg.
- L-arginine + H2O → L-citrulline + Ammonium in the cytosol. Arginine deiminase (EC 3.5.3.6), encoded by (UKQ_RS14620 or arcA [WP_002288439.1]) or (UKQ_RS14620 or arcA [WP_002288439.1]).
- ATP + CO2 + Ammonium ⇌ ADP + Carbamoyl phosphate + 2 H+ in the cytosol. Carbamate kinase (EC 2.7.2.2), encoded by UKQ_RS14630 or arcC [WP_002288434.1].
- N(2)-acetyl-L-ornithine + Carbamoyl phosphate → N-Acetyl-L-citrulline + phosphate in the cytosol. N-acetylornithine carbamoyltransferase (EC 2.1.3.9), encoded by UKQ_RS17795 or tkt [WP_002295818.1].
- 2-Oxoglutarate + erythro-4-hydroxy-L-glutamate(1-) → 4-hydroxy-2-oxoglutarate(2-) + L-glutamate in the cytosol. L-Erythro-4-Hydroxyglutamate:2-Oxoglutarate Aminotransferase (EC 2.6.1.1), encoded by UKQ_RS05625 or UKQ_RS04880 or UKQ_RS08420 or WP_002304682.1.
- 4-hydroxy-2-oxoglutarate(2-) ⇌ glyoxylate + Pyruvate in the cytosol. 2-dehydro-3-deoxy-phosphogluconate aldolase (EC 4.1.2.14), encoded by (UKQ_RS16165 and UKQ_RS16165) or UKQ_RS16165.
- ATP + L-glutamate → ADP + L-Glutamate 5-phosphate in the cytosol. glutamate 5-kinase (EC 2.7.2.11), encoded by 1158652.3.424.peg.
- L-Glutamate 5-phosphate + H+ + NADPH ⇌ L-Glutamate 5-semialdehyde + NADP+ + phosphate in the cytosol. Glutamate-5-semialdehyde dehydrogenase, reversible (EC 1.2.1.41), encoded by 1158652.3.423.peg.
- gamma-glutamyl-gamma-butyraldehyde + H2O + NADP+ ⇌ gamma-glutamyl-gamma aminobutyric acid + 2 H+ + NADPH in the cytosol. gamma-glutamyl-gamma aminobutyric acid dehydrogenase (EC 1.2.1.-), encoded by E6A31_RS02070 [WP_002286873.1] or UKQ_RS08780.
- gamma-glutamyl-gamma-butyraldehyde + H2O + NAD+ ⇌ gamma-glutamyl-gamma aminobutyric acid + 2 H+ + NADH in the cytosol. Gamma-glutamyl-gamma aminobutyric acid dehydrogenase, NAD (EC 1.2.1.-), encoded by E6A31_RS02070 [WP_002286873.1] or UKQ_RS08780.
- 5-Methylthioadenosine + H2O → 5-Methylthio-D-ribose + Adenine in the cytosol. methylthioadenosine nucleosidase (EC 3.2.2.16), encoded by UKQ_RS08480 and UKQ_RS08480.
- Putrescine + Spermidine ⇌ trimethylenediaminium + Homospermidine in the cytosol. Spermidine:putrescine 4-aminobutyltransferase, encoded by WP_002289438.1.
- 2 Putrescine ⇌ Homospermidine + Ammonium in the cytosol. Putrescine:putrescine 4-aminobutyltransferase (ammonia-forming), encoded by WP_002289438.1.
- 2 H2O + 2 H+ + N2-Succinyl-L-arginine → CO2 + 2 Ammonium + N2-Succinyl-L-ornithine in the cytosol. Succinylarginine dihydrolase (EC 2.6.1.69), encoded by UKQ_RS14620 or arcA [WP_002288439.1].